1352.8996 (emmamglass/PATHGENN): Lysine biosynthesis
Organism: Enterococcus faecium
12 reactions and 19 genes.
The model file names no subsystems; reactions are grouped by the subsystem or pathway that their identifiers have in BiGG, VMH, KEGG or MetaCyc, so a group may be only a fragment of its pathway.
The model names genes by KEGG entries, such as mpg:Theba_1365. These are probably homologs, not this organism's own genes.

1. N6-Acetyl-LL-2,6-diaminoheptanedioate amidohydrolase, EC 3.5.1.47
   N-acetyl-LL-2,6-diaminopimelate + H2O <=> LL-2,6-Diaminopimelate + Acetate  (cytosol)
   Genes: mpg:Theba_1365

2. DAPE, EC 5.1.1.7
   LL-2,6-Diaminopimelate <=> meso-2,6-Diaminopimelate  (cytosol)
   Genes: efu:HMPREF0351_10477

3. DAP-decarboxylase, EC 4.1.1.20
   H+ + meso-2,6-Diaminopimelate => CO2 + L-Lysine  (cytosol)
   Genes: caer:CSV91_01285 or odi:ODI_R2449 or efc:EFAU004_00466

4. N6-(L-1,3-Dicarboxypropyl)-L-Lysine:Nad+ Oxidoreductase (L-Lysine-Forming), EC 1.5.1.7
   Saccharopine + H2O + NAD <=> 2-Oxoglutarate + L-Lysine + NADH + H+  (cytosol)
   Genes: abut:Ami103574_10365

5. 2-Aminoadipic Aminotransferase, EC 2.6.1.39
   L-2-Aminoadipate + 2-Oxoglutarate <=> 2-Oxoadipate + L-Glutamate  (cytosol)
   Genes: dml:Dmul_28110 or aoe:Clos_1183 or cazo:G3A45_01270

6. Acetyl-L,L-diaminopimelate aminotransferase, EC 2.6.1.-
   2-Oxoglutarate + N-acetyl-LL-2,6-diaminopimelate <=> L-Glutamate + L-2-Acetamido-6-oxopimelate  (cytosol)
   Genes: efc:EFAU004_00474

7. Acetyl-CoA:L-2,3,4,5-tetrahydrodipicolinate N2-acetyltransferase, EC 2.3.1.89
   Acetyl-CoA + tetrahydrodipicolinate + H2O <=> L-2-Acetamido-6-oxopimelate + CoA  (cytosol)
   Genes: efc:EFAU004_00470

8. Udp-N-Acetylmuramoyl-L-Alanyl-D-Glutamate:(L)-Meso-2,6-Diaminoheptanedioate Gamma-Ligase (Adp-Forming), EC 6.3.2.13
   ATP + meso-2,6-Diaminopimelate + UDP-N-acetylmuramoyl-L-alanyl-D-glutamate => UDP-N-acetylmuramoyl-L-alanyl-D-gamma-glutamyl-meso-2-6-diaminopimelate + ADP + Phosphate + H+  (cytosol)

9. UDP-N-acetylmuramoyl-L-alanyl-D-glutamyl-meso-2,6-diaminopimeloyl-D-alanyl-D-alanine synthetase, EC 6.3.2.10, 6.3.2.15
   Ala-Ala + UDP-N-acetylmuramoyl-L-alanyl-D-gamma-glutamyl-meso-2-6-diaminopimelate + ATP <=> ADP + Phosphate + H+ + UDP-N-acetylmuramoyl-L-alanyl-D-glutamyl-6-carboxy-L-lysyl-D-alanyl- D-alanine  (cytosol)
   Genes: hmo:HM1_1592 or slac:SKTS_14590 or efu:HMPREF0351_10179

10. N-Succinyl-LL-2,6-diaminoheptanedioate amidohydrolase, EC 3.5.1.18
   N-Succinyl-L-2,6-diaminopimelate + H2O <=> Succinate + LL-2,6-Diaminopimelate  (cytosol)
   Genes: efc:EFAU004_02072 or stc:str1127 or efc:EFAU004_01214 or lacy:A4V08_35160

11. (S)-2,3,4,5-tetrahydropyridine-2,6-dicarboxylate:NAD(P)+ oxidoreductase, EC 1.3.1.26
   NAD + tetrahydrodipicolinate <=> Dihydrodipicolinate + NADH + H+  (cytosol)
   Genes: efc:EFAU004_00469

12. (S)-2,3,4,5-tetrahydropyridine-2,6-dicarboxylate:NAD(P)+ oxidoreductase, EC 1.3.1.26
   NADP + tetrahydrodipicolinate <=> NADPH + H+ + Dihydrodipicolinate  (cytosol)
   Genes: efc:EFAU004_00469

Genes: mpg:Theba_1365, efc:EFAU004_00470, abut:Ami103574_10365, efu:HMPREF0351_10477, caer:CSV91_01285, odi:ODI_R2449, efc:EFAU004_00466, efc:EFAU004_02072, stc:str1127, efc:EFAU004_01214, lacy:A4V08_35160, dml:Dmul_28110, aoe:Clos_1183, cazo:G3A45_01270, hmo:HM1_1592, slac:SKTS_14590, efu:HMPREF0351_10179, efc:EFAU004_00474, efc:EFAU004_00469